Benzoate degradation in Escherichia coli KTE83
Subsystem of AGORA2 Escherichia coli KTE83, a genome-scale metabolic model of Escherichia coli KTE83, version 2.01. It holds 4 reactions and 4 genes.

- CoA + 3-Oxoadipyl-CoA → Acetyl-CoA + Succinyl-CoA in the cytosol. 3-oxoadipyl-CoA thiolase (EC 2.3.1.174), no gene assigned.
- cis-1,2-dihydroxycyclohexa-3,5-diene-1-carboxylate + NAD+ → Catechol + CO2 + H+ + NADH in the cytosol. 1,2-dihydrodihydroxybenzoate dehydrogenase (EC 1.3.1.25), encoded by WP_000347633.1.
- Benzoylformate + H+ ⇌ Benzaldehyde + CO2 in the cytosol. benzoylformate carboxy-lyase, encoded by A1W1_RS11795.
- 2-Carboxy-2,5-dihydro-5-oxofuran-2-acetate + H+ → 5-Oxo-4,5-dihydrofuran-2-acetate + CO2 in the cytosol. 4-carboxymuconolactone decarboxylase (EC 4.1.1.44), encoded by A1W1_RS13375 or WP_000843779.1.

Genes: WP_000347633.1, A1W1_RS11795, A1W1_RS13375, WP_000843779.1